A KEGG organism pathway
Organism: Corynebacterium pseudotuberculosis 3/99-5 (Prokaryotes > Bacteria > Actinomycetota > Corynebacterium)
Genes are placed on KEGG's reference pathway by orthology. The organism may not use every step.

Reactions:
- Palmitoyl-CoA => Hexadecanoic acid. Palmitoyl-CoA + H2O <=> CoA + Hexadecanoic acid (R01274, EC 3.1.2.20). Catalysed by acyl-CoA thioesterase II: tesB (Cp3995_1204).
- Links Stearoyl-CoA and Oleoyl-CoA. Stearoyl-CoA + NADPH + H+ + Oxygen <=> Oleoyl-CoA + NADP+ + 2 H2O (R12048, EC 1.14.19.-). Catalysed by NADPH-dependent stearoyl-CoA 9-desaturase: desA3 (Cp3995_0533); stearoyl-CoA 9-desaturase NADPH oxidoreductase: Cp3995_0532.

Name of this pathway: Biosynthesis of unsaturated fatty acids - Corynebacterium pseudotuberculosis 3/99-5
KEGG pathway cpl01040
Class: Metabolism > Lipid metabolism
